Fatty acid biosynthesis - Sphingobacterium sp. 21
KEGG pathway shg00061
Organism: Sphingobacterium sp. 21 (Prokaryotes > Bacteria > Bacteroidota > Sphingobacterium)
Genes are placed on KEGG's reference pathway by orthology. The organism may not use every step.
Class: Metabolism > Lipid metabolism

[Fatty acid biosynthesis, elongation (module M00083, complete in this genome)]
1) Acetyl-[acyl-carrier protein] + Malonyl-[acyl-carrier protein] => Acetoacetyl-[acp]. Acetyl-[acyl-carrier protein] + Malonyl-[acyl-carrier protein] <=> Acetoacetyl-[acp] + CO2 + Acyl-carrier protein (R04355, EC 2.3.1.179). Catalysed by 3-oxoacyl-[acyl-carrier-protein] synthase II: Sph21_1357, Sph21_4075.
2) Acetoacetyl-[acp] <=> (3R)-3-Hydroxybutanoyl-[acyl-carrier protein]. (3R)-3-Hydroxybutanoyl-[acyl-carrier protein] + NADP+ <=> Acetoacetyl-[acp] + NADPH + H+ (R04533, EC 1.1.1.100). Catalysed by 3-oxoacyl-[acyl-carrier protein] reductase: Sph21_0337, Sph21_2365, Sph21_2703, Sph21_4360.
3) (3R)-3-Hydroxybutanoyl-[acyl-carrier protein] <=> But-2-enoyl-[acyl-carrier protein]. (3R)-3-Hydroxybutanoyl-[acyl-carrier protein] <=> But-2-enoyl-[acyl-carrier protein] + H2O (R04428, EC 4.2.1.59). Catalysed by UDP-3-O-[3-hydroxymyristoyl] N-acetylglucosamine deacetylase / 3-hydroxyacyl-[acyl-carrier-protein] dehydratase: Sph21_1541.
4) But-2-enoyl-[acyl-carrier protein] <=> Butyryl-[acp]. Butyryl-[acp] + NAD+ <=> But-2-enoyl-[acyl-carrier protein] + NADH + H+ (R04429, EC 1.3.1.9). Catalysed by enoyl-[acyl-carrier protein] reductase I: Sph21_0398. Alternatively: Butyryl-[acp] + NADP+ <=> But-2-enoyl-[acyl-carrier protein] + NADPH + H+ (R04430, EC 1.3.1.10). Catalysed by enoyl-[acyl-carrier protein] reductase I: Sph21_0398.
5) Butyryl-[acp] + Malonyl-[acyl-carrier protein] => 3-Oxohexanoyl-[acp]. Butyryl-[acp] + Malonyl-[acyl-carrier protein] <=> 3-Oxohexanoyl-[acp] + CO2 + Acyl-carrier protein (R04952, EC 2.3.1.179). Catalysed by 3-oxoacyl-[acyl-carrier-protein] synthase II: Sph21_1357, Sph21_4075.
6) 3-Oxohexanoyl-[acp] <=> (3R)-3-Hydroxyhexanoyl-[acyl-carrier protein]. (3R)-3-Hydroxyhexanoyl-[acyl-carrier protein] + NADP+ <=> 3-Oxohexanoyl-[acp] + NADPH + H+ (R04953, EC 1.1.1.100). Catalysed by 3-oxoacyl-[acyl-carrier protein] reductase: Sph21_0337, Sph21_2365, Sph21_2703, Sph21_4360.
7) (3R)-3-Hydroxyhexanoyl-[acyl-carrier protein] <=> trans-Hex-2-enoyl-[acp]. (3R)-3-Hydroxyhexanoyl-[acyl-carrier protein] <=> trans-Hex-2-enoyl-[acp] + H2O (R04954, EC 4.2.1.59). Catalysed by UDP-3-O-[3-hydroxymyristoyl] N-acetylglucosamine deacetylase / 3-hydroxyacyl-[acyl-carrier-protein] dehydratase: Sph21_1541.
8) trans-Hex-2-enoyl-[acp] <=> Hexanoyl-[acp]. Hexanoyl-[acp] + NAD+ <=> trans-Hex-2-enoyl-[acp] + NADH + H+ (R04955, EC 1.3.1.9). Catalysed by enoyl-[acyl-carrier protein] reductase I: Sph21_0398. Alternatively: Hexanoyl-[acp] + NADP+ <=> trans-Hex-2-enoyl-[acp] + NADPH + H+ (R04956, EC 1.3.1.10). Catalysed by enoyl-[acyl-carrier protein] reductase I: Sph21_0398.
9) Hexanoyl-[acp] + Malonyl-[acyl-carrier protein] => 3-Oxooctanoyl-[acp]. Hexanoyl-[acp] + Malonyl-[acyl-carrier protein] <=> 3-Oxooctanoyl-[acp] + CO2 + Acyl-carrier protein (R04957, EC 2.3.1.179). Catalysed by 3-oxoacyl-[acyl-carrier-protein] synthase II: Sph21_1357, Sph21_4075.
10) 3-Oxooctanoyl-[acp] <=> (3R)-3-Hydroxyoctanoyl-[acyl-carrier protein]. (3R)-3-Hydroxyoctanoyl-[acyl-carrier protein] + NADP+ <=> 3-Oxooctanoyl-[acp] + NADPH + H+ (R04536, EC 1.1.1.100). Catalysed by 3-oxoacyl-[acyl-carrier protein] reductase: Sph21_0337, Sph21_2365, Sph21_2703, Sph21_4360.
11) (3R)-3-Hydroxyoctanoyl-[acyl-carrier protein] <=> trans-Oct-2-enoyl-[acp]. (3R)-3-Hydroxyoctanoyl-[acyl-carrier protein] <=> trans-Oct-2-enoyl-[acp] + H2O (R04537, EC 4.2.1.59). Catalysed by UDP-3-O-[3-hydroxymyristoyl] N-acetylglucosamine deacetylase / 3-hydroxyacyl-[acyl-carrier-protein] dehydratase: Sph21_1541.
12) trans-Oct-2-enoyl-[acp] <=> Octanoyl-[acp]. Octanoyl-[acp] + NAD+ <=> trans-Oct-2-enoyl-[acp] + NADH + H+ (R04958, EC 1.3.1.9). Catalysed by enoyl-[acyl-carrier protein] reductase I: Sph21_0398. Alternatively: Octanoyl-[acp] + NADP+ <=> trans-Oct-2-enoyl-[acp] + NADPH + H+ (R04959, EC 1.3.1.10). Catalysed by enoyl-[acyl-carrier protein] reductase I: Sph21_0398.
13) Octanoyl-[acp] + Malonyl-[acyl-carrier protein] => 3-Oxodecanoyl-[acp]. Octanoyl-[acp] + Malonyl-[acyl-carrier protein] <=> 3-Oxodecanoyl-[acp] + CO2 + Acyl-carrier protein (R04960, EC 2.3.1.179). Catalysed by 3-oxoacyl-[acyl-carrier-protein] synthase II: Sph21_1357, Sph21_4075.
14) 3-Oxodecanoyl-[acp] <=> (3R)-3-Hydroxydecanoyl-[acyl-carrier protein]. (3R)-3-Hydroxydecanoyl-[acyl-carrier protein] + NADP+ <=> 3-Oxodecanoyl-[acp] + NADPH (R04534, EC 1.1.1.100). Catalysed by 3-oxoacyl-[acyl-carrier protein] reductase: Sph21_0337, Sph21_2365, Sph21_2703, Sph21_4360.
15) (3R)-3-Hydroxydecanoyl-[acyl-carrier protein] <=> trans-Dec-2-enoyl-[acp]. (3R)-3-Hydroxydecanoyl-[acyl-carrier protein] <=> trans-Dec-2-enoyl-[acp] + H2O (R04535, EC 4.2.1.59). Catalysed by UDP-3-O-[3-hydroxymyristoyl] N-acetylglucosamine deacetylase / 3-hydroxyacyl-[acyl-carrier-protein] dehydratase: Sph21_1541.
16) trans-Dec-2-enoyl-[acp] <=> Decanoyl-[acp]. Decanoyl-[acp] + NAD+ <=> trans-Dec-2-enoyl-[acp] + NADH + H+ (R04961, EC 1.3.1.9). Catalysed by enoyl-[acyl-carrier protein] reductase I: Sph21_0398. Alternatively: Decanoyl-[acp] + NADP+ <=> trans-Dec-2-enoyl-[acp] + NADPH + H+ (R04962, EC 1.3.1.10). Catalysed by enoyl-[acyl-carrier protein] reductase I: Sph21_0398.
17) Decanoyl-[acp] + Malonyl-[acyl-carrier protein] => 3-Oxododecanoyl-[acp]. Decanoyl-[acp] + Malonyl-[acyl-carrier protein] <=> 3-Oxododecanoyl-[acp] + CO2 + Acyl-carrier protein (R04963, EC 2.3.1.179). Catalysed by 3-oxoacyl-[acyl-carrier-protein] synthase II: Sph21_1357, Sph21_4075.
18) 3-Oxododecanoyl-[acp] <=> (3R)-3-Hydroxydodecanoyl-[acyl-carrier protein]. (3R)-3-Hydroxydodecanoyl-[acyl-carrier protein] + NADP+ <=> 3-Oxododecanoyl-[acp] + NADPH + H+ (R04964, EC 1.1.1.100). Catalysed by 3-oxoacyl-[acyl-carrier protein] reductase: Sph21_0337, Sph21_2365, Sph21_2703, Sph21_4360.
19) (3R)-3-Hydroxydodecanoyl-[acyl-carrier protein] <=> trans-Dodec-2-enoyl-[acp]. (3R)-3-Hydroxydodecanoyl-[acyl-carrier protein] <=> trans-Dodec-2-enoyl-[acp] + H2O (R04965, EC 4.2.1.59). Catalysed by UDP-3-O-[3-hydroxymyristoyl] N-acetylglucosamine deacetylase / 3-hydroxyacyl-[acyl-carrier-protein] dehydratase: Sph21_1541.
20) trans-Dodec-2-enoyl-[acp] <=> Dodecanoyl-[acyl-carrier protein]. Dodecanoyl-[acyl-carrier protein] + NAD+ <=> trans-Dodec-2-enoyl-[acp] + NADH + H+ (R04724, EC 1.3.1.9). Catalysed by enoyl-[acyl-carrier protein] reductase I: Sph21_0398. Alternatively: Dodecanoyl-[acyl-carrier protein] + NADP+ <=> trans-Dodec-2-enoyl-[acp] + NADPH + H+ (R04725, EC 1.3.1.10). Catalysed by enoyl-[acyl-carrier protein] reductase I: Sph21_0398.
21) Dodecanoyl-[acyl-carrier protein] + Malonyl-[acyl-carrier protein] => 3-Oxotetradecanoyl-[acp]. Dodecanoyl-[acyl-carrier protein] + Malonyl-[acyl-carrier protein] <=> 3-Oxotetradecanoyl-[acp] + CO2 + Acyl-carrier protein (R04726, EC 2.3.1.179). Catalysed by 3-oxoacyl-[acyl-carrier-protein] synthase II: Sph21_1357, Sph21_4075.
22) 3-Oxotetradecanoyl-[acp] <=> (3R)-3-Hydroxytetradecanoyl-[acyl-carrier protein]. (3R)-3-Hydroxytetradecanoyl-[acyl-carrier protein] + NADP+ <=> 3-Oxotetradecanoyl-[acp] + NADPH + H+ (R04566, EC 1.1.1.100). Catalysed by 3-oxoacyl-[acyl-carrier protein] reductase: Sph21_0337, Sph21_2365, Sph21_2703, Sph21_4360.
23) (3R)-3-Hydroxytetradecanoyl-[acyl-carrier protein] <=> trans-Tetradec-2-enoyl-[acp]. (3R)-3-Hydroxytetradecanoyl-[acyl-carrier protein] <=> trans-Tetradec-2-enoyl-[acp] + H2O (R04568, EC 4.2.1.59). Catalysed by UDP-3-O-[3-hydroxymyristoyl] N-acetylglucosamine deacetylase / 3-hydroxyacyl-[acyl-carrier-protein] dehydratase: Sph21_1541.
24) trans-Tetradec-2-enoyl-[acp] <=> Tetradecanoyl-[acp]. Tetradecanoyl-[acp] + NAD+ <=> trans-Tetradec-2-enoyl-[acp] + NADH + H+ (R04966, EC 1.3.1.9). Catalysed by enoyl-[acyl-carrier protein] reductase I: Sph21_0398. Alternatively: Tetradecanoyl-[acp] + NADP+ <=> trans-Tetradec-2-enoyl-[acp] + NADPH + H+ (R04967, EC 1.3.1.10). Catalysed by enoyl-[acyl-carrier protein] reductase I: Sph21_0398.
25) Tetradecanoyl-[acp] + Malonyl-[acyl-carrier protein] => 3-Oxohexadecanoyl-[acp]. Tetradecanoyl-[acp] + Malonyl-[acyl-carrier protein] <=> 3-Oxohexadecanoyl-[acp] + CO2 + Acyl-carrier protein (R04968, EC 2.3.1.179). Catalysed by 3-oxoacyl-[acyl-carrier-protein] synthase II: Sph21_1357, Sph21_4075.
26) 3-Oxohexadecanoyl-[acp] <=> (3R)-3-Hydroxypalmitoyl-[acyl-carrier protein]. (3R)-3-Hydroxypalmitoyl-[acyl-carrier protein] + NADP+ <=> 3-Oxohexadecanoyl-[acp] + NADPH + H+ (R04543, EC 1.1.1.100). Catalysed by 3-oxoacyl-[acyl-carrier protein] reductase: Sph21_0337, Sph21_2365, Sph21_2703, Sph21_4360.
27) (3R)-3-Hydroxypalmitoyl-[acyl-carrier protein] <=> trans-Hexadec-2-enoyl-[acp]. (3R)-3-Hydroxypalmitoyl-[acyl-carrier protein] <=> trans-Hexadec-2-enoyl-[acp] + H2O (R04544, EC 4.2.1.59). Catalysed by UDP-3-O-[3-hydroxymyristoyl] N-acetylglucosamine deacetylase / 3-hydroxyacyl-[acyl-carrier-protein] dehydratase: Sph21_1541.
28) trans-Hexadec-2-enoyl-[acp] <=> Hexadecanoyl-[acp]. Hexadecanoyl-[acp] + NAD+ <=> trans-Hexadec-2-enoyl-[acp] + NADH + H+ (R04969, EC 1.3.1.9). Catalysed by enoyl-[acyl-carrier protein] reductase I: Sph21_0398. Alternatively: Hexadecanoyl-[acp] + NADP+ <=> trans-Hexadec-2-enoyl-[acp] + NADPH + H+ (R04970, EC 1.3.1.10). Catalysed by enoyl-[acyl-carrier protein] reductase I: Sph21_0398.

[Fatty acid biosynthesis, initiation (module M00082, complete in this genome)]
1) Acetyl-CoA <=> Malonyl-CoA. ATP + Acetyl-CoA + HCO3- <=> ADP + Orthophosphate + Malonyl-CoA (R00742, EC 6.4.1.2). Catalysed by acetyl-CoA carboxylase, biotin carboxylase subunit: Sph21_0013; acetyl-CoA carboxylase carboxyl transferase subunit alpha: Sph21_2237; acetyl-CoA carboxylase carboxyl transferase subunit beta: Sph21_3995; acetyl-CoA carboxylase biotin carboxyl carrier protein: Sph21_0012.
2) Malonyl-CoA => Malonyl-[acyl-carrier protein]. Malonyl-CoA + Acyl-carrier protein <=> CoA + Malonyl-[acyl-carrier protein] (R01626, EC 2.3.1.39). Catalysed by [acyl-carrier-protein] S-malonyltransferase: Sph21_1317.
3) From the substrate of step 1: Acetyl-CoA => Acetyl-[acyl-carrier protein]. Reaction R01624. No gene is listed for this step.
4) Acetyl-[acyl-carrier protein] + Malonyl-[acyl-carrier protein] => Acetoacetyl-[acp]. Reaction R04355 (Sph21_1357, Sph21_4075), as in step 1 of module M00083.
- Alternative to steps 3-4: Acetyl-CoA + Malonyl-[acyl-carrier protein] => Acetoacetyl-[acp]. Acetyl-CoA + Malonyl-[acyl-carrier protein] <=> Acetoacetyl-[acp] + CoA + CO2 (R10707, EC 2.3.1.180). Catalysed by 3-oxoacyl-[acyl-carrier-protein] synthase III: Sph21_0011, Sph21_2077, Sph21_2124.

[Further reactions]
- Hexadecanoic acid => Palmitoyl-CoA. ATP + Hexadecanoic acid + CoA <=> AMP + Palmitoyl-CoA + Diphosphate (R01280, EC 6.2.1.3). Catalysed by long-chain-fatty-acid---CoA ligase: Sph21_0025, Sph21_3308.
- Acyl-[acyl-carrier protein] + Malonyl-[acyl-carrier protein] => 3-Oxoacyl-[acyl-carrier protein]. Acyl-[acyl-carrier protein] + Malonyl-[acyl-carrier protein] <=> 3-Oxoacyl-[acyl-carrier protein] + CO2 + Acyl-carrier protein (R02768, EC 2.3.1.179). Catalysed by 3-oxoacyl-[acyl-carrier-protein] synthase II: Sph21_1357, Sph21_4075.
- 3-Oxoacyl-[acyl-carrier protein] <=> (3R)-3-Hydroxyacyl-[acyl-carrier protein]. (3R)-3-Hydroxyacyl-[acyl-carrier protein] + NADP+ <=> 3-Oxoacyl-[acyl-carrier protein] + NADPH + H+ (R02767, EC 1.1.1.100). Catalysed by 3-oxoacyl-[acyl-carrier protein] reductase: Sph21_0337, Sph21_2365, Sph21_2703, Sph21_4360.
- (3R)-3-Hydroxyacyl-[acyl-carrier protein] <=> trans-2,3-Dehydroacyl-[acyl-carrier protein]. (3R)-3-Hydroxyacyl-[acyl-carrier protein] <=> trans-2,3-Dehydroacyl-[acyl-carrier protein] + H2O (R10208, EC 4.2.1.59). Catalysed by UDP-3-O-[3-hydroxymyristoyl] N-acetylglucosamine deacetylase / 3-hydroxyacyl-[acyl-carrier-protein] dehydratase: Sph21_1541.
- trans-2,3-Dehydroacyl-[acyl-carrier protein] <=> Acyl-[acyl-carrier protein]. Acyl-[acyl-carrier protein] + NAD+ <=> trans-2,3-Dehydroacyl-[acyl-carrier protein] + NADH + H+ (R01403, EC 1.3.1.9). Catalysed by enoyl-[acyl-carrier protein] reductase I: Sph21_0398.
- trans-2,3-Dehydroacyl-[acyl-carrier protein] <=> Acyl-[acyl-carrier protein]. Acyl-[acyl-carrier protein] + NADP+ <=> trans-2,3-Dehydroacyl-[acyl-carrier protein] + NADPH + H+ (R01404, EC 1.3.1.10). Catalysed by enoyl-[acyl-carrier protein] reductase I: Sph21_0398.
- Hexadecanoyl-[acp] + Malonyl-[acyl-carrier protein] => 3-Oxostearoyl-[acp]. Hexadecanoyl-[acp] + Malonyl-[acyl-carrier protein] <=> 3-Oxostearoyl-[acp] + Acyl-carrier protein + CO2 (R07762, EC 2.3.1.179). Catalysed by 3-oxoacyl-[acyl-carrier-protein] synthase II: Sph21_1357, Sph21_4075.
- 3-Oxostearoyl-[acp] <=> (3R)-3-Hydroxyoctadecanoyl-[acyl-carrier protein]. 3-Oxostearoyl-[acp] + NADPH + H+ <=> (3R)-3-Hydroxyoctadecanoyl-[acyl-carrier protein] + NADP+ (R07763, EC 1.1.1.100). Catalysed by 3-oxoacyl-[acyl-carrier protein] reductase: Sph21_0337, Sph21_2365, Sph21_2703, Sph21_4360.
- (2E)-Octadecenoyl-[acp] <=> Octadecanoyl-[acyl-carrier protein]. (2E)-Octadecenoyl-[acp] + NADH + H+ <=> Octadecanoyl-[acyl-carrier protein] + NAD+ (R07765, EC 1.3.1.9). Catalysed by enoyl-[acyl-carrier protein] reductase I: Sph21_0398.
- Octadecanoyl-[acyl-carrier protein] => Oleoyl-[acyl-carrier protein]. Octadecanoyl-[acyl-carrier protein] + 2 Reduced ferredoxin + Oxygen + 2 H+ <=> Oleoyl-[acyl-carrier protein] + 2 Oxidized ferredoxin + 2 H2O (R03370, EC 1.14.19.2). Catalysed by acyl-[acyl-carrier protein] desaturase: Sph21_4113.
- Hexadecanoyl-[acp] => Hexadecenoyl-[acyl-carrier protein]. Hexadecanoyl-[acp] + 2 Reduced ferredoxin + Oxygen + 2 H+ <=> Hexadecenoyl-[acyl-carrier protein] + 2 Oxidized ferredoxin + 2 H2O (R08161, EC 1.14.19.2). Catalysed by acyl-[acyl-carrier protein] desaturase: Sph21_4113.
- Long-chain fatty acid => Long-chain acyl-CoA. ATP + Long-chain fatty acid + CoA <=> AMP + Diphosphate + Long-chain acyl-CoA (R00390, EC 6.2.1.3). Catalysed by long-chain-fatty-acid---CoA ligase: Sph21_0025, Sph21_3308.

[Other genes on the map]
- Sph21_1356: Acyl carrier protein [K02078]
- Sph21_3686: hypothetical protein [K02078]

[Modules complete in this genome]
- beta-Oxidation, acyl-CoA synthesis (M00086)
- Fatty acid biosynthesis, initiation (M00082)
- Fatty acid biosynthesis, elongation (M00083)
